NL_bin_6_pep (JianfengLiu1/Biohydrogen_GEMs_iMeta): Butanoate metabolism
Organism: an organism or community that the file does not name
7 reactions and 6 genes.
The model file names no subsystems; reactions are grouped by the subsystem or pathway that their identifiers have in BiGG, VMH, KEGG or MetaCyc, so a group may be only a fragment of its pathway.

reaction | equation | compartment | EC | gene rule | PMID
AAAN | Acetaldehyde + Acetyl-CoA + H+ + Nicotinamide adenine dinucleotide - reduced <-> S-acetoin + Coenzyme A + Nicotinamide adenine dinucleotide | cytosol | - | - | -
ACTD_1 | Diacetyl + Nicotinamide adenine dinucleotide - reduced + H+ -> R Acetoin + Nicotinamide adenine dinucleotide | cytosol | - | NL_bin_6_GM001545 | -
Butyrate kinase | ATP + Butyrate (n-C4:0) <-> ADP + Butanoyl phosphate | cytosol | 2.7.2.7 | NL_bin_6_GM001057 | -
Phosphate butyryltransferase | Butanoyl-CoA + Phosphate <-> Butanoyl phosphate + Coenzyme A | cytosol | 2.3.1.19 | NL_bin_6_GM001328 or NL_bin_6_GM001508 or NL_bin_6_GM001509 | -
HCO3 equilibration reaction | CO2 + H2O <-> H+ + Bicarbonate | cytosol | 4.2.1.1 | none (spontaneous) | -
SAOR | Diacetyl + Nicotinamide adenine dinucleotide - reduced + H+ -> S-acetoin + Nicotinamide adenine dinucleotide | cytosol | - | NL_bin_6_GM001545 | -
T2ECR | Crotonoyl-CoA + H+ + Nicotinamide adenine dinucleotide phosphate - reduced -> Butanoyl-CoA + Nicotinamide adenine dinucleotide phosphate | cytosol | - | NL_bin_6_GM001262 | -